Pathway: Biosynthesis of cofactors - Setaria viridis (green foxtail) (part 2 of 2)
KEGG pathway svs01240
Organism: Setaria viridis (green foxtail) (Eukaryotes > Plants > Monocots > Grass family)
Projected from a reference pathway through KEGG orthologs, so not all of it need apply to this organism.
Only part of this genome's gene assignments is listed here.

Lipoic acid biosynthesis, plants and bacteria, octanoyl-ACP => dihydrolipoyl-E2/H (module M00881, complete in this genome):
Step 3: From the substrate of step 1: Octanoyl-[acp] => [Glycine cleavage system H]-N6-octanoyl-L-lysine. Octanoyl-[acp] + Glycine cleavage system H <=> [Glycine cleavage system H]-N6-octanoyl-L-lysine + Acyl-carrier protein (R12428, EC 2.3.1.181). Catalysed by lipoyl(octanoyl) transferase: 117849427; lipoyl(octanoyl) transferase 2: 117838765.
Step 4: [Glycine cleavage system H]-N6-octanoyl-L-lysine => Dihydrolipoylprotein. Reaction R12424.

Plastoquinone biosynthesis, homogentisate + solanesyl-PP => plastoquinol (module M00933, complete in this genome):
Step 1: Homogentisate + all-trans-Nonaprenyl diphosphate => 2-Methyl-6-solanyl-1,4-benzoquinol. Homogentisate + all-trans-Nonaprenyl diphosphate <=> 2-Methyl-6-solanyl-1,4-benzoquinol + Diphosphate + CO2 (R08782, EC 2.5.1.117). Catalysed by homogentisate solanesyltransferase: 117844840.
Step 2: 2-Methyl-6-solanyl-1,4-benzoquinol => Plastoquinol-9. S-Adenosyl-L-methionine + 2-Methyl-6-solanyl-1,4-benzoquinol <=> S-Adenosyl-L-homocysteine + Plastoquinol-9 (R10709, EC 2.1.1.295). Catalysed by MPBQ/MSBQ methyltransferase: 117847771.

Pimeloyl-ACP biosynthesis, BioC-BioH pathway, malonyl-ACP => pimeloyl-ACP (module M00572, partly present):
Step 1: Malonyl-[acyl-carrier protein] => Malonyl-[acp] methyl ester. Reaction R09543.
Step 2: Malonyl-[acp] methyl ester => 3-Ketoglutaryl-[acp] methyl ester. Malonyl-[acp] methyl ester + Malonyl-[acyl-carrier protein] <=> 3-Ketoglutaryl-[acp] methyl ester + CO2 + Acyl-carrier protein (R10115, EC 2.3.1.179). Catalysed by 3-oxoacyl-[acyl-carrier-protein] synthase II: 117836113.
Step 3: 3-Ketoglutaryl-[acp] methyl ester => 3-Hydroxyglutaryl-[acp] methyl ester. 3-Ketoglutaryl-[acp] methyl ester + NADPH + H+ <=> 3-Hydroxyglutaryl-[acp] methyl ester + NADP+ (R10116, EC 1.1.1.100). Catalysed by 3-oxoacyl-[acyl-carrier protein] reductase: 117842856, 117849999.
Step 4: 3-Hydroxyglutaryl-[acp] methyl ester => Enoylglutaryl-[acp] methyl ester. 3-Hydroxyglutaryl-[acp] methyl ester <=> Enoylglutaryl-[acp] methyl ester + H2O (R10117, EC 4.2.1.59). Catalysed by 3-hydroxyacyl-[acyl-carrier-protein] dehydratase: 117860266.
Step 5: Enoylglutaryl-[acp] methyl ester => Glutaryl-[acp] methyl ester. Enoylglutaryl-[acp] methyl ester + NADPH + H+ <=> Glutaryl-[acp] methyl ester + NADP+ (R10118, EC 1.3.1.10). Catalysed by enoyl-[acyl-carrier protein] reductase I: 117862187.
Step 6: Glutaryl-[acp] methyl ester => 3-Ketopimeloyl-[acp] methyl ester. Glutaryl-[acp] methyl ester + Malonyl-[acyl-carrier protein] <=> 3-Ketopimeloyl-[acp] methyl ester + CO2 + Acyl-carrier protein (R10119, EC 2.3.1.179). Catalysed by 3-oxoacyl-[acyl-carrier-protein] synthase II: 117836113.
Step 7: 3-Ketopimeloyl-[acp] methyl ester => 3-Hydroxypimeloyl-[acp] methyl ester. 3-Ketopimeloyl-[acp] methyl ester + NADPH + H+ <=> 3-Hydroxypimeloyl-[acp] methyl ester + NADP+ (R10120, EC 1.1.1.100). Catalysed by 3-oxoacyl-[acyl-carrier protein] reductase: 117842856, 117849999.
Step 8: 3-Hydroxypimeloyl-[acp] methyl ester => Enoylpimeloyl-[acp] methyl ester. 3-Hydroxypimeloyl-[acp] methyl ester <=> Enoylpimeloyl-[acp] methyl ester + H2O (R10121, EC 4.2.1.59). Catalysed by 3-hydroxyacyl-[acyl-carrier-protein] dehydratase: 117860266.
Step 9: Enoylpimeloyl-[acp] methyl ester => Pimeloyl-[acyl-carrier protein] methyl ester. Enoylpimeloyl-[acp] methyl ester + NADPH + H+ <=> Pimeloyl-[acyl-carrier protein] methyl ester + NADP+ (R10122, EC 1.3.1.10). Catalysed by enoyl-[acyl-carrier protein] reductase I: 117862187.
Step 10: Pimeloyl-[acyl-carrier protein] methyl ester => Pimeloyl-[acyl-carrier protein]. Reaction R09725.

Siroheme biosynthesis, glutamyl-tRNA => siroheme (module M00846, partly present):
Step 1: L-Glutamyl-tRNA(Glu) => (S)-4-Amino-5-oxopentanoate. Reaction R04109 (117838070), as in step 2 of module M00121.
Step 2: (S)-4-Amino-5-oxopentanoate => 5-Aminolevulinate. Reaction R02272 (117847001), as in step 3 of module M00121.
Step 3: 5-Aminolevulinate => Porphobilinogen. Reaction R00036 (117852193), as in step 4 of module M00121.
Step 4: Porphobilinogen => Hydroxymethylbilane. Reaction R00084 (117848872), as in step 5 of module M00121.
Step 5: Hydroxymethylbilane => Uroporphyrinogen III. Reaction R03165 (117840410), as in step 6 of module M00121.
Step 6: Uroporphyrinogen III => Precorrin 2. 2 S-Adenosyl-L-methionine + Uroporphyrinogen III <=> 2 S-Adenosyl-L-homocysteine + Precorrin 2 (R03194, EC 2.1.1.107). Catalysed by uroporphyrin-III C-methyltransferase: 117856627.
Step 7: Precorrin 2 => Sirohydrochlorin. Reaction R03947.
Step 8: Sirohydrochlorin => Siroheme. Siroheme + 2 H+ <=> Fe2+ + Sirohydrochlorin (R02864, EC 4.99.1.4). Catalysed by sirohydrochlorin ferrochelatase: 117838524.

Ubiquinone biosynthesis, eukaryotes, 4-hydroxybenzoate + polyprenyl-PP => ubiquinone (module M00128, partly present):
Step 1: 4-Hydroxybenzoate + all-trans-Polyprenyl diphosphate => 4-Hydroxy-3-polyprenylbenzoate. all-trans-Polyprenyl diphosphate + 4-Hydroxybenzoate <=> 4-Hydroxy-3-polyprenylbenzoate + Diphosphate (R05000, EC 2.5.1.39). Catalysed by 4-hydroxybenzoate polyprenyltransferase: 117841016, 117841674.
Step 2: 4-Hydroxy-3-polyprenylbenzoate => 3,4-Dihydroxy-5-polyprenylbenzoate. 4-Hydroxy-3-polyprenylbenzoate + 2 Reduced [2Fe-2S] ferredoxin + Oxygen + 2 H+ <=> 3,4-Dihydroxy-5-polyprenylbenzoate + 2 Oxidized [2Fe-2S] ferredoxin + H2O (R08770, EC 1.14.15.45). Catalysed by 4-hydroxy-3-polyprenylbenzoate 5-hydroxylase / 2-methoxy-6-polyprenylphenol 4-hydroxylase: 117837527.
Step 3: 3,4-Dihydroxy-5-polyprenylbenzoate => 3-Methoxy-4-hydroxy-5-polyprenylbenzoate. 3,4-Dihydroxy-5-polyprenylbenzoate + S-Adenosyl-L-methionine <=> 3-Methoxy-4-hydroxy-5-polyprenylbenzoate + S-Adenosyl-L-homocysteine (R08771, EC 2.1.1.114). Catalysed by polyprenyldihydroxybenzoate methyltransferase / 3-demethylubiquinol 3-O-methyltransferase: 117838066, 117853252.
Step 4: 3-Methoxy-4-hydroxy-5-polyprenylbenzoate => 2-Polyprenyl-6-methoxyphenol. 3-Methoxy-4-hydroxy-5-polyprenylbenzoate <=> 2-Polyprenyl-6-methoxyphenol + CO2 (R08772, EC 4.1.1.130). Catalysed by 4-hydroxy-3-methoxy-5-polyprenylbenzoate decarboxylase: 117848329.
Step 5: 2-Polyprenyl-6-methoxyphenol => 2-Methoxy-6-all-trans-polyprenyl-1,4-benzoquinol. 2-Polyprenyl-6-methoxyphenol + 2 Reduced [2Fe-2S] ferredoxin + Oxygen + 2 H+ <=> 2-Methoxy-6-all-trans-polyprenyl-1,4-benzoquinol + 2 Oxidized [2Fe-2S] ferredoxin + H2O (R13426, EC 1.14.15.46). Catalysed by 4-hydroxy-3-polyprenylbenzoate 5-hydroxylase / 2-methoxy-6-polyprenylphenol 4-hydroxylase: 117837527.
Step 6: 2-Methoxy-6-all-trans-polyprenyl-1,4-benzoquinol => 5-Methoxy-2-methyl-3-(all-trans-polyprenyl)benzene-1,4-diol. S-Adenosyl-L-methionine + 2-Methoxy-6-all-trans-polyprenyl-1,4-benzoquinol <=> S-Adenosyl-L-homocysteine + 5-Methoxy-2-methyl-3-(all-trans-polyprenyl)benzene-1,4-diol (R09737, EC 2.1.1.201). Catalysed by 2-methoxy-6-polyprenyl-1,4-benzoquinol methylase: 117867100.
Step 7: 5-Methoxy-2-methyl-3-(all-trans-polyprenyl)benzene-1,4-diol => 2-Polyprenyl-3-methyl-6-methoxy-1,4-benzoquinone. Reaction R13456.
Step 8: 2-Polyprenyl-3-methyl-6-methoxy-1,4-benzoquinone => 2-Polyprenyl-3-methyl-5-hydroxy-6-methoxy-1,4-benzoquinone. Reaction R13408.
Step 9: 2-Polyprenyl-3-methyl-5-hydroxy-6-methoxy-1,4-benzoquinone => Ubiquinone. 2-Polyprenyl-3-methyl-5-hydroxy-6-methoxy-1,4-benzoquinone + S-Adenosyl-L-methionine <=> Ubiquinone + S-Adenosyl-L-homocysteine (R08781, EC 2.1.1.64). Catalysed by polyprenyldihydroxybenzoate methyltransferase / 3-demethylubiquinol 3-O-methyltransferase: 117838066, 117853252.

Ascorbate biosynthesis, plants, fructose-6P => ascorbate (module M00114, partly present):
Step 1: D-Fructose 6-phosphate => D-Mannose 6-phosphate. Reaction R00772.
Step 2: D-Mannose 6-phosphate <=> D-Mannose 1-phosphate (R01818, EC 5.4.2.8). Catalysed by phosphomannomutase: 117850718.
Step 3: D-Mannose 1-phosphate => GDP-mannose. Reaction R00885.
Step 4: GDP-mannose <=> GDP-L-galactose. Reaction R00889.
Step 5: GDP-L-galactose => beta-L-Galactose 1-phosphate. GDP-L-galactose + D-Mannose 1-phosphate <=> beta-L-Galactose 1-phosphate + GDP-mannose (R07678, EC 2.7.7.69). Catalysed by GDP-L-galactose phosphorylase: 117847953, 117857608, 117864250.
Step 6: beta-L-Galactose 1-phosphate => L-Galactose. beta-L-Galactose 1-phosphate + H2O <=> L-Galactose + Orthophosphate (R07674, EC 3.1.3.93). Catalysed by inositol-phosphate phosphatase / L-galactose 1-phosphate phosphatase: 117836191.
Step 7: L-Galactose => L-Galactono-1,4-lactone. L-Galactose + NAD+ <=> L-Galactono-1,4-lactone + NADH + H+ (R07675, EC 1.1.1.316). Catalysed by L-galactose dehydrogenase: 117849804.
Step 8: L-Galactono-1,4-lactone => Ascorbate. Reaction R00640.

Pantothenate biosynthesis, valine/L-aspartate => pantothenate (module M00119, partly present):
Step 1: L-Valine <=> 3-Methyl-2-oxobutanoic acid. L-Valine + 2-Oxoglutarate <=> 3-Methyl-2-oxobutanoic acid + L-Glutamate (R01214, EC 2.6.1.42). Catalysed by branched-chain amino acid aminotransferase: 117864804.
Step 2: 3-Methyl-2-oxobutanoic acid => 2-Dehydropantoate. 5,10-Methylenetetrahydrofolate + 3-Methyl-2-oxobutanoic acid + H2O <=> Tetrahydrofolate + 2-Dehydropantoate (R01226, EC 2.1.2.11). Catalysed by 3-methyl-2-oxobutanoate hydroxymethyltransferase: 117857124.
Step 3: 2-Dehydropantoate => (R)-Pantoate. Reaction R02472.
Step 4: New starting compound: L-Aspartate => beta-Alanine. Reaction R00489.
Step 5: (R)-Pantoate + beta-Alanine => Pantothenate. ATP + (R)-Pantoate + beta-Alanine <=> AMP + Diphosphate + Pantothenate (R02473, EC 6.3.2.1). Catalysed by pantoate--beta-alanine ligase: 117838105.

Further reactions:
  Dihydropteroate => Dihydrofolate. ATP + Dihydropteroate + L-Glutamate <=> ADP + Orthophosphate + Dihydrofolate (R02237, EC 6.3.2.12, 6.3.2.17). Catalysed by folylpolyglutamate synthase: 117838396, 117840612; dihydrofolate synthase: 117843331.
  Dihydrofolate <=> Tetrahydrofolate. Tetrahydrofolate + NAD+ <=> Dihydrofolate + NADH + H+ (R00936, EC 1.5.1.3). Catalysed by dihydrofolate reductase / thymidylate synthase: 117833345, 117844780.
  Dihydrofolate <=> Tetrahydrofolate. Tetrahydrofolate + NADP+ <=> Dihydrofolate + NADPH + H+ (R00939, EC 1.5.1.3). Catalysed by dihydrofolate reductase / thymidylate synthase: 117833345, 117844780.
  D-Glucose 1-phosphate => UDP-glucose. UTP + D-Glucose 1-phosphate <=> Diphosphate + UDP-glucose (R00289, EC 2.7.7.9). Catalysed by UTP--glucose-1-phosphate uridylyltransferase: 117845454, 117846521.
  D-Glucuronate => L-Gulonate. L-Gulonate + NADP+ <=> D-Glucuronate + NADPH + H+ (R01481, EC 1.1.1.2). Catalysed by alcohol dehydrogenase (NADP+): 117846893, 117849446, 117849448, 117849449, 117855648, 117856060, 117856062.
  2-Oxo-3-hydroxy-4-phosphobutanoate <=> O-Phospho-4-hydroxy-L-threonine. O-Phospho-4-hydroxy-L-threonine + 2-Oxoglutarate <=> 2-Oxo-3-hydroxy-4-phosphobutanoate + L-Glutamate (R05085, EC 2.6.1.52). Catalysed by phosphoserine aminotransferase: 117838175.
  Pyridoxine phosphate => Pyridoxal phosphate. Pyridoxine phosphate + Oxygen <=> Hydrogen peroxide + Pyridoxal phosphate (R00278, EC 1.4.3.5). Catalysed by pyridoxamine 5'-phosphate oxidase: 117839906.
  L-Glutamine => Carbamoyl phosphate. 2 ATP + L-Glutamine + HCO3- + H2O <=> 2 ADP + Orthophosphate + L-Glutamate + Carbamoyl phosphate (R00575, EC 6.3.5.5). Catalysed by carbamoyl-phosphate synthase large subunit: 117859016; carbamoyl-phosphate synthase small subunit: 117835130.
  Carbamoyl phosphate => N-Carbamoyl-L-aspartate. Carbamoyl phosphate + L-Aspartate <=> Orthophosphate + N-Carbamoyl-L-aspartate (R01397, EC 2.1.3.2). Catalysed by aspartate carbamoyltransferase catalytic subunit: 117862218.
  N-Carbamoyl-L-aspartate => (S)-Dihydroorotate. (S)-Dihydroorotate + H2O <=> N-Carbamoyl-L-aspartate (R01993, EC 3.5.2.3). Catalysed by dihydroorotase: 117860917, 117864229.
  (S)-Dihydroorotate => Orotate. (S)-Dihydroorotate + Quinone <=> Orotate + Hydroquinone (R01868, EC 1.3.5.2). Catalysed by dihydroorotate dehydrogenase: 117846931.
  Orotate + 5-Phospho-alpha-D-ribose 1-diphosphate => Orotidine 5'-phosphate. Orotidine 5'-phosphate + Diphosphate <=> Orotate + 5-Phospho-alpha-D-ribose 1-diphosphate (R01870, EC 2.4.2.10). Catalysed by uridine monophosphate synthetase: 117856936, 117856938.
  Orotidine 5'-phosphate => UMP. Orotidine 5'-phosphate <=> UMP + CO2 (R00965, EC 4.1.1.23). Catalysed by uridine monophosphate synthetase: 117856936, 117856938.
  3-Aminopropanal => beta-Alanine. 3-Aminopropanal + NAD+ + H2O <=> beta-Alanine + NADH + H+ (R00904, EC 1.2.1.3). Catalysed by aldehyde dehydrogenase (NAD+): 117833433, 117836625, 117852750, 117863077, 117864406, 117865001.
  8-Amino-7-(carboxyamino)nonanoate => Dethiobiotin. 8-Amino-7-(carboxyamino)nonanoate + ATP <=> Dethiobiotin + ADP + Orthophosphate (R12934, EC 6.3.3.3). Catalysed by bifunctional dethiobiotin synthetase / spermidine---8-amino-7-oxononanoate transaminase: 117859792.
  10-Formyltetrahydrofolate => Tetrahydrofolate. Tetrahydrofolate + Formate + ATP <=> ADP + Orthophosphate + 10-Formyltetrahydrofolate (R00943, EC 6.3.4.3). Catalysed by formate--tetrahydrofolate ligase: 117844715.
  D-Ribose 5-phosphate + D-Glyceraldehyde 3-phosphate + L-Glutamine => Pyridoxal phosphate. D-Ribose 5-phosphate + D-Glyceraldehyde 3-phosphate + L-Glutamine <=> Pyridoxal phosphate + L-Glutamate + 3 H2O + Orthophosphate (R10089, EC 4.3.3.6). Catalysed by pyridoxal 5'-phosphate synthase pdxS subunit: 117843457; pyridoxal 5'-phosphate synthase pdxT subunit: 117841423.
  7,8-Dihydroneopterin 3'-triphosphate => 7,8-Dihydroneopterin. 7,8-Dihydroneopterin 3'-triphosphate + 3 H2O <=> 7,8-Dihydroneopterin + 3 Orthophosphate (R04620, EC 3.1.3.1). Catalysed by alkaline phosphatase D: 117859768.
  Chorismate => 4-Amino-4-deoxychorismate. Chorismate + L-Glutamine <=> 4-Amino-4-deoxychorismate + L-Glutamate (R01716, EC 2.6.1.85). Catalysed by para-aminobenzoate synthetase: 117852983.
  4-Amino-4-deoxychorismate => 4-Aminobenzoate. 4-Amino-4-deoxychorismate <=> 4-Aminobenzoate + Pyruvate (R05553, EC 4.1.3.38). Catalysed by 4-amino-4-deoxychorismate lyase: 117855603, 117864284.
  Phylloquinone => Phylloquinol. Phylloquinone + NADH + H+ <=> Phylloquinol + NAD+ (R03816, EC 1.6.5.2). Catalysed by NAD(P)H dehydrogenase (quinone): 117839171, 117845603, 117847196, 117857647, 117861302.
  Heme => Heme O. Heme + H2O + trans,trans-Farnesyl diphosphate <=> Heme O + Diphosphate (R07411, EC 2.5.1.141). Catalysed by heme o synthase: 117858393.
  GTP => 7,8-Dihydroneopterin 3'-triphosphate. GTP + H2O <=> 7,8-Dihydroneopterin 3'-triphosphate + Formate (R00424, EC 3.5.4.16). Catalysed by GTP cyclohydrolase IA: 117849733.
  4-Methyl-5-(2-phosphooxyethyl)thiazole + 4-Amino-5-hydroxymethyl-2-methylpyrimidine diphosphate => Thiamin monophosphate. 4-Amino-5-hydroxymethyl-2-methylpyrimidine diphosphate + 4-Methyl-5-(2-phosphooxyethyl)thiazole <=> Diphosphate + Thiamin monophosphate (R03223, EC 2.5.1.3). Catalysed by hydroxymethylpyrimidine kinase / phosphomethylpyrimidine kinase / thiamine-phosphate diphosphorylase: 117863716.
  Menaquinone => Menaquinol. Menaquinone + H+ + NADH <=> Menaquinol + NAD+ (R02964, EC 1.6.5.2). Catalysed by NAD(P)H dehydrogenase (quinone): 117839171, 117845603, 117847196, 117857647, 117861302.
  Dihydrofolate <=> Folate. Dihydrofolate + NAD+ <=> Folate + NADH + H+ (R02235, EC 1.5.1.3). Catalysed by dihydrofolate reductase / thymidylate synthase: 117833345, 117844780.
  Folate => Tetrahydrofolate. Tetrahydrofolate + 2 NAD+ <=> Folate + 2 NADH + 2 H+ (R00937, EC 1.5.1.3). Catalysed by dihydrofolate reductase / thymidylate synthase: 117833345, 117844780.
  Tetrahydrofolate <=> THF-L-glutamate. ATP + Tetrahydrofolate + L-Glutamate <=> ADP + Orthophosphate + THF-L-glutamate (R00942, EC 6.3.2.17). Catalysed by folylpolyglutamate synthase: 117838396, 117840612.
  Folate => Tetrahydrofolate. Tetrahydrofolate + 2 NADP+ <=> Folate + 2 NADPH + 2 H+ (R00940, EC 1.5.1.3). Catalysed by dihydrofolate reductase / thymidylate synthase: 117833345, 117844780.
  Dihydrofolate <=> Folate. Dihydrofolate + NADP+ <=> Folate + NADPH + H+ (R02236, EC 1.5.1.3). Catalysed by dihydrofolate reductase / thymidylate synthase: 117833345, 117844780.
  4-Amino-5-hydroxymethyl-2-methylpyrimidine => 4-Amino-2-methyl-5-(phosphooxymethyl)pyrimidine. ATP + 4-Amino-5-hydroxymethyl-2-methylpyrimidine <=> ADP + 4-Amino-2-methyl-5-(phosphooxymethyl)pyrimidine (R03471, EC 2.7.1.49). Catalysed by hydroxymethylpyrimidine kinase / phosphomethylpyrimidine kinase / thiamine-phosphate diphosphorylase: 117863716.
  5-(2-Hydroxyethyl)-4-methylthiazole => 4-Methyl-5-(2-phosphooxyethyl)thiazole. ATP + 5-(2-Hydroxyethyl)-4-methylthiazole <=> ADP + 4-Methyl-5-(2-phosphooxyethyl)thiazole (R04448, EC 2.7.1.50). Catalysed by hydroxyethylthiazole kinase: 117856908.
  Enzyme N6-(dihydrolipoyl)lysine <=> Enzyme N6-(lipoyl)lysine. Enzyme N6-(dihydrolipoyl)lysine + NAD+ <=> Enzyme N6-(lipoyl)lysine + NADH + H+ (R07618, EC 1.8.1.4). Catalysed by dihydrolipoyl dehydrogenase: 117857382, 117858853, 117864127, 117864357.
  Pyridoxal <=> Pyridoxal phosphate. ATP + Pyridoxal <=> ADP + Pyridoxal phosphate (R00174, EC 2.7.1.35). Catalysed by pyridoxine kinase: 117848242.
  Pyridoxine <=> Pyridoxine phosphate. ATP + Pyridoxine <=> ADP + Pyridoxine phosphate (R01909, EC 2.7.1.35). Catalysed by pyridoxine kinase: 117848242.
  3-(4-Hydroxyphenyl)pyruvate => Homogentisate. 3-(4-Hydroxyphenyl)pyruvate + Oxygen <=> Homogentisate + CO2 (R02521, EC 1.13.11.27). Catalysed by 4-hydroxyphenylpyruvate dioxygenase: 117844874, 117844883.
  THF-polyglutamate <=> THF-polyglutamate. ATP + THF-polyglutamate(n) + L-Glutamate <=> ADP + Orthophosphate + THF-polyglutamate(n+1) (R04241, EC 6.3.2.17). Catalysed by folylpolyglutamate synthase: 117838396, 117840612.
  THF-polyglutamate => Tetrahydrofolate. THF-polyglutamate + (n-1) H2O <=> Tetrahydrofolate + (n-1) L-Glutamate (R04242, EC 3.4.19.9). Catalysed by gamma-glutamyl hydrolase: 117850729.

Modules complete in this genome:
  Tocopherol/tocotorienol biosynthesis, homogentisate + phytyl/geranylgeranyl-PP => tocopherol/tocotorienol (M00112)
  Riboflavin biosynthesis, plants and bacteria, GTP => riboflavin/FMN/FAD (M00125)
  Adenine ribonucleotide biosynthesis, IMP => ADP,ATP (M00049)
  Pyrimidine ribonucleotide biosynthesis, UMP => UDP/UTP,CDP/CTP (M00052)
  NAD biosynthesis, aspartate => quinolinate => NAD (M00115)
  Glutathione biosynthesis, glutamate => glutathione (M00118)
  Coenzyme A biosynthesis, pantothenate => CoA (M00120)
  Heme biosynthesis, plants and bacteria, glutamate => heme (M00121)
  Biotin biosynthesis, pimeloyl-ACP/CoA => biotin (M00123)
  Lipoic acid biosynthesis, plants and bacteria, octanoyl-ACP => dihydrolipoyl-E2/H (M00881)
  Lipoic acid biosynthesis, eukaryotes, octanoyl-ACP => dihydrolipoyl-H (M00882)
  Molybdenum cofactor biosynthesis, GTP => molybdenum cofactor (M00880)
  Phylloquinone biosynthesis, chorismate (+ phytyl-PP) => phylloquinol (M00932)
  Plastoquinone biosynthesis, homogentisate + solanesyl-PP => plastoquinol (M00933)
  Pyridoxal phosphate biosynthesis, R5P + glyceraldehyde-3P + glutamine => pyridoxal-P (M00916)
  Thiamine biosynthesis, plants, AIR (+ NAD+) => TMP/thiamine/TPP (M00897)
